Citric acid cycle in Salmonella enterica subsp enterica serovar Newport str CVM 35199
Subsystem of AGORA2 Salmonella enterica subsp enterica serovar Newport str CVM 35199, a genome-scale metabolic model of Salmonella enterica subsp enterica serovar Newport str CVM 35199, version 2.01. It holds 23 reactions and 41 genes.

- Citrate <=> cis-Aconitate + Water in the cytosol. aconitase (half-reaction A, Citrate hydro-lyase) (EC 4.2.1.3), encoded by SEEN199_RS44705 or (SEEN199_RS37455 and (SEEN199_RS37455 or WP_000099476.1)). MetaNetX MNXR443.
- cis-Aconitate + Water <=> Isocitrate in the cytosol. aconitase (half-reaction B, Isocitrate hydro-lyase) (EC 4.2.1.3), encoded by SEEN199_RS44705 or (SEEN199_RS37455 and (WP_000099476.1 or SEEN199_RS37455)). MetaNetX MNXR30609.
- Isocitrate + Nicotinamide adenine dinucleotide => 2-Oxoglutarate + Carbon dioxide + Nicotinamide adenine dinucleotide - reduced in the cytosol. isocitrate dehydrogenase NAD irreversible, no gene assigned.
- 2-Oxoglutarate + proton + Thiamine diphosphate => 3-Carboxy-1-hydroxypropyl-ThPP + Carbon dioxide in the cytosol. 2-oxoglutarate dehydrogenase (EC 1.2.4.2), encoded by 789643.3.332_11.peg or 789643.3.333_12.peg or 789643.3.4383_13.peg. MetaNetX MNXR70375.
- 3-Carboxy-1-hydroxypropyl-ThPP + lipoamide <=> S-Succinyldihydrolipoamide + Thiamine diphosphate in the cytosol. 3-Carboxy-1-hydroxypropyl-ThPP:lipoamide (EC 1.2.4.2), encoded by 789643.3.332_11.peg or 789643.3.333_12.peg or 789643.3.4383_13.peg. MetaNetX MNXR79613.
- Isocitrate + Nicotinamide adenine dinucleotide phosphate => 2-Oxoglutarate + Carbon dioxide + Nicotinamide adenine dinucleotide phosphate - reduced in the cytosol. Isocitrate Dehydrogenase (NADP) (EC 1.1.1.42), encoded by 789643.3.4242_7.peg or 789643.3.4710_7.peg.
- Isocitrate => glyoxylate + Succinate in the cytosol. Isocitrate lyase (EC 4.1.3.1), encoded by 789643.3.3644_41.peg. MetaNetX MNXR31733.
- Flavin adenine dinucleotide oxidized + Succinate => Flavin adenine dinucleotide reduced + Fumarate in the cytosol. succinate dehydrogenase, no gene assigned.
- Fumarate + Menaquinol 8 => Menaquinone 8 + Succinate in the cytosol. fumarate reductase (EC 1.3.99.1), encoded by 789643.3.3472_22.peg or 789643.3.3474_24.peg or 789643.3.3475_26.peg. MetaNetX MNXR26704.
- Menaquinone 8 + Succinate => Fumarate + Menaquinol 8 in the cytosol. succinate dehydrogenase (irreversible) (menaquinone8), encoded by 789643.3.328_29.peg or 789643.3.329_33.peg.
- 2-Demethylmenaquinol 8 + Fumarate => 2-Demethylmenaquinone 8 + Succinate in the cytosol. fumarate reductase (EC 1.3.99.1), encoded by 789643.3.3472_22.peg or 789643.3.3474_24.peg or 789643.3.3475_26.peg. MetaNetX MNXR69006.
- Ubiquinone-8 + Succinate => Fumarate + Ubiquinol-8 in the cytosol. succinate dehydrogenase (irreversible) (EC 1.3.5.2), encoded by 789643.3.328_29.peg or 789643.3.329_33.peg. MetaNetX MNXR69008.
- Fumarate + Ubiquinol-8 => Ubiquinone-8 + Succinate in the cytosol. fumarate reductase (EC 1.3.99.1), no gene assigned.
- ATP + Coenzyme A + Succinate <=> ADP + hydrogenphosphate + Succinyl-CoA in the cytosol. succinyl-CoA synthetase (ADP-forming) (EC 6.2.1.5), encoded by 789643.3.334_21.peg or 789643.3.335_20.peg. MetaNetX MNXR4958.
- dihydrolipoamide + Succinyl-CoA => S-Succinyldihydrolipoamide + Coenzyme A in the cytosol. succinyl-CoA:enzyme N6-(dihydrolipoyl)lysine S-succinyltransferase, irreversible, encoded by 789643.3.332_11.peg or 789643.3.333_12.peg or 789643.3.4383_13.peg.
- Fumarate + Water <=> L-malate in the cytosol. Fumarase (EC 4.2.1.2), encoded by 789643.3.3095_36.peg or 789643.3.3096_34.peg or 789643.3.3489_36.peg or 789643.3.3519_35.peg. Rhea 12463; KEGG R01082; MetaNetX MNXR99705.
- L-malate + Nicotinamide adenine dinucleotide <=> proton + Nicotinamide adenine dinucleotide - reduced + Oxaloacetate in the cytosol. Malate Dehydrogenase (EC 1.1.1.299, 1.1.1.37), encoded by 789643.3.1949_38.peg or 789643.3.3123_38.peg. Rhea 21435; KEGG R00342; MetaNetX MNXR101439.
- ITP(3-) + Oxaloacetate => Carbon dioxide + IDP(3-) + Phosphoenolpyruvate in the cytosol. ITP oxaloacetate carboxy lyase adding ITP phosphoenolpyruvate forming, irreversible, encoded by SEEN199_RS29710 or WP_006494236.1.
- Citrate + Coenzyme A + proton <=> Acetyl-CoA + Water + Oxaloacetate in the cytosol. Oxaloacetate synthase, reversible (EC 2.3.3.1, 2.3.3.3, 4.1.3.7), encoded by 789643.3.327.peg. MetaNetX MNXR1298.
- ATP + Oxaloacetate => ADP + Carbon dioxide + Phosphoenolpyruvate in the cytosol. phosphoenolpyruvate carboxykinase (EC 4.1.1.49), encoded by SEEN199_RS42155.
- L-malate + Nicotinamide adenine dinucleotide => Carbon dioxide + Nicotinamide adenine dinucleotide - reduced + Pyruvate in the cytosol. malic enzyme (NAD) (EC 1.1.1.38), encoded by WP_000450511.1 or SEEN199_RS38160. MetaNetX MNXR3470.
- Citrate => Acetate + Oxaloacetate in the cytosol. Citrate Lyase (EC 4.1.3.6), encoded by (SEEN199_RS35305 or SEEN199_RS44225) or (SEEN199_RS35310 or SEEN199_RS44230) or (SEEN199_RS35300 or SEEN199_RS44220). Rhea 10763; KEGG R00362; MetaNetX MNXR96731.
- Flavin adenine dinucleotide reduced + Ubiquinone-8 <=> Flavin adenine dinucleotide oxidized + Ubiquinol-8 in the cytosol. succinate dehyrdogenase (EC 1.3.99.1), encoded by ((SEEN199_RS40455 or SEEN199_RS25785) and (WP_000775561.1 or SEEN199_RS25780 or SEEN199_RS40450)) or SEEN199_RS25770 or SEEN199_RS25775. MetaNetX MNXR84240.